Pathway: Biosynthesis of nucleotide sugars - Megalodesulfovibrio gigas
KEGG pathway dgg01250
Organism: Megalodesulfovibrio gigas (Prokaryotes > Bacteria > Thermodesulfobacteriota > Megalodesulfovibrio)
Projected from a reference pathway through KEGG orthologs, so not all of it need apply to this organism.
Class: Pathway map

UDP-MurNAc biosynthesis, Fru-6P => UDP-MurNAc (module M00995, complete in this genome)
(1) D-Fructose 6-phosphate => D-Glucosamine 6-phosphate. L-Glutamine + D-Fructose 6-phosphate <=> L-Glutamate + D-Glucosamine 6-phosphate (R00768, EC 2.6.1.16). Catalysed by glutamine---fructose-6-phosphate transaminase (isomerizing): glmS (DGI_0670).
(2) D-Glucosamine 6-phosphate => alpha-D-Glucosamine 1-phosphate. alpha-D-Glucosamine 1-phosphate <=> D-Glucosamine 6-phosphate (R02060, EC 5.4.2.10). Catalysed by phosphoglucosamine mutase: DGI_0298.
(3) alpha-D-Glucosamine 1-phosphate => N-Acetyl-alpha-D-glucosamine 1-phosphate. Acetyl-CoA + alpha-D-Glucosamine 1-phosphate <=> CoA + N-Acetyl-alpha-D-glucosamine 1-phosphate (R05332, EC 2.3.1.157). Catalysed by bifunctional UDP-N-acetylglucosamine pyrophosphorylase / glucosamine-1-phosphate N-acetyltransferase: DGI_0647.
(4) N-Acetyl-alpha-D-glucosamine 1-phosphate => UDP-N-acetyl-alpha-D-glucosamine. UTP + N-Acetyl-alpha-D-glucosamine 1-phosphate <=> Diphosphate + UDP-N-acetyl-alpha-D-glucosamine (R00416, EC 2.7.7.23). Catalysed by bifunctional UDP-N-acetylglucosamine pyrophosphorylase / glucosamine-1-phosphate N-acetyltransferase: DGI_0647.
(5) UDP-N-acetyl-alpha-D-glucosamine => UDP-N-acetyl-3-(1-carboxyvinyl)-D-glucosamine. Phosphoenolpyruvate + UDP-N-acetyl-alpha-D-glucosamine <=> UDP-N-acetyl-3-(1-carboxyvinyl)-D-glucosamine + Orthophosphate (R00660, EC 2.5.1.7). Catalysed by UDP-N-acetylglucosamine 1-carboxyvinyltransferase: DGI_0448.
(6) UDP-N-acetyl-3-(1-carboxyvinyl)-D-glucosamine => UDP-N-acetylmuramate. UDP-N-acetylmuramate + NAD+ <=> UDP-N-acetyl-3-(1-carboxyvinyl)-D-glucosamine + NADH + H+ (R03191, EC 1.3.1.98). Catalysed by UDP-N-acetylmuramate dehydrogenase: DGI_1249. Alternatively: UDP-N-acetylmuramate + NADP+ <=> UDP-N-acetyl-3-(1-carboxyvinyl)-D-glucosamine + NADPH + H+ (R03192, EC 1.3.1.98). Catalysed by UDP-N-acetylmuramate dehydrogenase: DGI_1249.

ADP-LDmanHep biosynthesis, sedoheptulose-7P => ADP-LDmanHep (module M00064, complete in this genome)
(1) Sedoheptulose 7-phosphate <=> D-glycero-beta-D-manno-Heptose 7-phosphate (R05645, EC 5.3.1.28). Catalysed by D-sedoheptulose 7-phosphate isomerase: DGI_0394.
(2) D-glycero-beta-D-manno-Heptose 7-phosphate => D-glycero-beta-D-manno-Heptose 1,7-bisphosphate. ATP + D-glycero-beta-D-manno-Heptose 7-phosphate <=> ADP + D-glycero-beta-D-manno-Heptose 1,7-bisphosphate (R05646, EC 2.7.1.167). Catalysed by D-glycero-beta-D-manno-heptose-7-phosphate kinase: DGI_0859.
(3) D-glycero-beta-D-manno-Heptose 1,7-bisphosphate => D-glycero-beta-D-manno-Heptose 1-phosphate. D-glycero-beta-D-manno-Heptose 1,7-bisphosphate + H2O <=> D-glycero-beta-D-manno-Heptose 1-phosphate + Orthophosphate (R05647, EC 3.1.3.82). Catalysed by D-glycero-D-manno-heptose 1,7-bisphosphate phosphatase: DGI_2271.
(4) D-glycero-beta-D-manno-Heptose 1-phosphate => ADP-D-glycero-beta-D-manno-heptose. ATP + D-glycero-beta-D-manno-Heptose 1-phosphate <=> Diphosphate + ADP-D-glycero-beta-D-manno-heptose (R05644, EC 2.7.7.70). Catalysed by D-glycero-beta-D-manno-heptose 1-phosphate adenylyltransferase: DGI_1330.
(5) ADP-D-glycero-beta-D-manno-heptose <=> ADP-L-glycero-beta-D-manno-heptose (R05176, EC 5.1.3.20). Catalysed by ADP-L-glycero-D-manno-heptose 6-epimerase: DGI_0683.

CMP-KDO biosynthesis, ribulose-5P => CMP-KDO (module M00063, complete in this genome)
(1) D-Ribulose 5-phosphate => D-Arabinose 5-phosphate. D-Arabinose 5-phosphate <=> D-Ribulose 5-phosphate (R01530, EC 5.3.1.13). Catalysed by arabinose-5-phosphate isomerase: kpsF (DGI_4012).
(2) D-Arabinose 5-phosphate => 3-Deoxy-D-manno-octulosonate 8-phosphate. 3-Deoxy-D-manno-octulosonate 8-phosphate + Orthophosphate <=> Phosphoenolpyruvate + D-Arabinose 5-phosphate + H2O (R03254, EC 2.5.1.55). Catalysed by 2-dehydro-3-deoxyphosphooctonate aldolase (KDO 8-P synthase): kdsA (DGI_4011).
(3) 3-Deoxy-D-manno-octulosonate 8-phosphate => 3-Deoxy-D-manno-octulosonate. 3-Deoxy-D-manno-octulosonate 8-phosphate + H2O <=> 3-Deoxy-D-manno-octulosonate + Orthophosphate (R03350, EC 3.1.3.45). Catalysed by 3-deoxy-D-manno-octulosonate 8-phosphate phosphatase (KDO 8-P phosphatase): DGI_2419.
(4) 3-Deoxy-D-manno-octulosonate => CMP-3-deoxy-D-manno-octulosonate. CTP + 3-Deoxy-D-manno-octulosonate <=> Diphosphate + CMP-3-deoxy-D-manno-octulosonate (R03351, EC 2.7.7.38). Catalysed by 3-deoxy-manno-octulosonate cytidylyltransferase (CMP-KDO synthetase): kdsB (DGI_4010).

dTDP-L-Rha biosynthesis, Glc-1P => dTDP-L-Rha (module M00793, complete in this genome)
(1) D-Glucose 1-phosphate => dTDP-glucose. dTTP + D-Glucose 1-phosphate <=> Diphosphate + dTDP-glucose (R02328, EC 2.7.7.24). Catalysed by glucose-1-phosphate thymidylyltransferase: DGI_1521.
(2) dTDP-glucose => dTDP-4-oxo-6-deoxy-D-glucose. dTDP-glucose <=> dTDP-4-oxo-6-deoxy-D-glucose + H2O (R06513, EC 4.2.1.46). Catalysed by dTDP-glucose 4,6-dehydratase: DGI_0069.
(3) dTDP-4-oxo-6-deoxy-D-glucose <=> dTDP-4-dehydro-beta-L-rhamnose (R06514, EC 5.1.3.13). Catalysed by dTDP-4-dehydrorhamnose 3,5-epimerase: DGI_1583.
(4) dTDP-4-dehydro-beta-L-rhamnose => dTDP-L-rhamnose. dTDP-L-rhamnose + NADP+ <=> dTDP-4-dehydro-beta-L-rhamnose + NADPH + H+ (R02777, EC 1.1.1.133). Catalysed by dTDP-4-dehydrorhamnose reductase: DGI_0070.

UDP-GalNAcA biosynthesis, UDP-GlcNAc => UDP-GalNAcA (module M01036, complete in this genome)
(1) UDP-N-acetyl-alpha-D-glucosamine => UDP-N-acetyl-2-amino-2-deoxy-D-glucuronate. UDP-N-acetyl-alpha-D-glucosamine + 2 NAD+ + H2O <=> UDP-N-acetyl-2-amino-2-deoxy-D-glucuronate + 2 NADH + 2 H+ (R00421, EC 1.1.1.136). Catalysed by UDP-N-acetyl-D-glucosamine/UDP-N-acetyl-D-galactosamine dehydrogenase: DGI_1401.
(2) UDP-N-acetyl-2-amino-2-deoxy-D-glucuronate <=> UDP-N-acetyl-D-galactosaminuronic acid (R08706, EC 5.1.3.45). Catalysed by UDP-N-acetylglucosamine/UDP-N-acetyl-alpha-D-glucosaminouronate 4-epimerase: DGI_1709.
(3) From the substrate of step 1: UDP-N-acetyl-alpha-D-glucosamine <=> UDP-N-acetyl-D-galactosamine (R00418, EC 5.1.3.7). Catalysed by UDP-N-acetylglucosamine/UDP-N-acetyl-alpha-D-glucosaminouronate 4-epimerase: DGI_1709.
(4) UDP-N-acetyl-D-galactosamine => UDP-N-acetyl-D-galactosaminuronic acid. UDP-N-acetyl-D-galactosamine + 2 NAD+ + H2O <=> UDP-N-acetyl-D-galactosaminuronic acid + 2 NADH + 2 H+ (R06894, EC 1.1.1.-). Catalysed by UDP-N-acetyl-D-glucosamine/UDP-N-acetyl-D-galactosamine dehydrogenase: DGI_1401.

UDP-Glc biosynthesis, Glc => UDP-Glc (module M00549, complete in this genome)
(1) alpha-D-Glucose => alpha-D-Glucose 6-phosphate. ATP + alpha-D-Glucose <=> ADP + alpha-D-Glucose 6-phosphate (R01786, EC 2.7.1.2). Catalysed by glucokinase: gck (DGI_1383).
(2) alpha-D-Glucose 6-phosphate => D-Glucose 1-phosphate. D-Glucose 1-phosphate <=> alpha-D-Glucose 6-phosphate (R00959, EC 5.4.2.2). Catalysed by phosphoglucomutase: pgm (DGI_0235); phosphomannomutase / phosphoglucomutase: DGI_3416.
(3) D-Glucose 1-phosphate => UDP-glucose. UTP + D-Glucose 1-phosphate <=> Diphosphate + UDP-glucose (R00289, EC 2.7.7.9). Catalysed by UTP--glucose-1-phosphate uridylyltransferase: DGI_0297, DGI_2694.

GDP-Man biosynthesis, Fru-6P => GDP-Man (module M01000, complete in this genome)
(1) D-Fructose 6-phosphate <=> D-Mannose 6-phosphate. D-Mannose 6-phosphate <=> D-Fructose 6-phosphate (R00772, EC 5.3.1.8). Catalysed by mannose-1-phosphate guanylyltransferase / mannose-6-phosphate isomerase: DGI_1582.
(2) D-Mannose 6-phosphate <=> D-Mannose 1-phosphate (R01818, EC 5.4.2.8). Catalysed by phosphomannomutase / phosphoglucomutase: DGI_3416.
(3) D-Mannose 1-phosphate => GDP-mannose. GTP + D-Mannose 1-phosphate <=> Diphosphate + GDP-mannose (R00885, EC 2.7.7.13). Catalysed by mannose-1-phosphate guanylyltransferase / mannose-6-phosphate isomerase: DGI_1582.

GDP-L-Fuc biosynthesis, GDP-Man => GDP-L-Fuc (module M01016, complete in this genome)
(1) GDP-mannose => GDP-4-dehydro-6-deoxy-D-mannose. GDP-mannose <=> GDP-4-dehydro-6-deoxy-D-mannose + H2O (R00888, EC 4.2.1.47). Catalysed by GDPmannose 4,6-dehydratase: DGI_3058.
(2) GDP-4-dehydro-6-deoxy-D-mannose => GDP-L-fucose. GDP-L-fucose + NADP+ <=> GDP-4-dehydro-6-deoxy-D-mannose + NADPH + H+ (R05692, EC 1.1.1.271). Catalysed by GDP-L-fucose synthase: DGI_1548.

UDP-GlcA/GalA biosynthesis, UDP-Glc => UDP-GlcA => UDP-GalA (module M00999, complete in this genome)
(1) UDP-glucose => UDP-glucuronate. UDP-glucose + H2O + 2 NAD+ <=> UDP-glucuronate + 2 NADH + 2 H+ (R00286, EC 1.1.1.22). Catalysed by UDPglucose 6-dehydrogenase: DGI_2218.
(2) UDP-glucuronate <=> UDP-D-galacturonate (R01385, EC 5.1.3.6). Catalysed by UDP-glucuronate 4-epimerase: DGI_0864.

UDP-Galf biosynthesis, UDP-Glc => UDP-Galf (module M01004, complete in this genome)
(1) UDP-glucose <=> UDP-alpha-D-galactose (R00291, EC 5.1.3.2). Catalysed by UDP-glucose 4-epimerase: DGI_0026, DGI_4014.
(2) UDP-alpha-D-galactose <=> UDP-alpha-D-galactofuranose (R00505, EC 5.4.99.9). Catalysed by UDP-galactopyranose mutase: DGI_0779.

GDP-DDmanHep biosynthesis, sedoheptulose-7P => GDP-DDmanHep (module M01028, partly present)
(1) Sedoheptulose 7-phosphate <=> D-glycero-alpha-D-manno-Heptose 7-phosphate (R09769, EC 5.3.1.28). Catalysed by D-sedoheptulose 7-phosphate isomerase: DGI_0394.
(2) D-glycero-alpha-D-manno-Heptose 7-phosphate => D-glycero-alpha-D-manno-Heptose 1,7-bisphosphate. Reaction R09770. No gene is listed for this step.
(3) D-glycero-alpha-D-manno-Heptose 1,7-bisphosphate => D-glycero-alpha-D-manno-Heptose 1-phosphate. D-glycero-alpha-D-manno-Heptose 1,7-bisphosphate + H2O <=> D-glycero-alpha-D-manno-Heptose 1-phosphate + Orthophosphate (R09771, EC 3.1.3.83). Catalysed by D-glycero-D-manno-heptose 1,7-bisphosphate phosphatase: DGI_2271.
(4) D-glycero-alpha-D-manno-Heptose 1-phosphate => GDP-D-glycero-alpha-D-manno-heptose. Reaction R09772. No gene is listed for this step.

Further reactions
* UDP-glucuronate => UDP-D-xylose. UDP-glucuronate <=> UDP-D-xylose + CO2 (R01384, EC 4.1.1.35). Catalysed by UDP-glucuronate decarboxylase: DGI_2302.
* alpha-D-Glucose 6-phosphate <=> D-Fructose 6-phosphate (R13199, EC 5.3.1.9). Catalysed by glucose-6-phosphate isomerase: gpi (DGI_2341).

Modules complete in this genome
* CMP-KDO biosynthesis, ribulose-5P => CMP-KDO (M00063)
* ADP-LDmanHep biosynthesis, sedoheptulose-7P => ADP-LDmanHep (M00064)
* UDP-Glc biosynthesis, Glc => UDP-Glc (M00549)
* dTDP-L-Rha biosynthesis, Glc-1P => dTDP-L-Rha (M00793)
* UDP-GlcNAc biosynthesis, prokaryotes, Fru-6P => UDP-GlcNAc (M00909)
* UDP-MurNAc biosynthesis, Fru-6P => UDP-MurNAc (M00995)
* GDP-L-Fuc biosynthesis, GDP-Man => GDP-L-Fuc (M01016)
* UDP-GalNAcA biosynthesis, UDP-GlcNAc => UDP-GalNAcA (M01036)
* UDP-GlcA/GalA biosynthesis, UDP-Glc => UDP-GlcA => UDP-GalA (M00999)
* UDP-Galf biosynthesis, UDP-Glc => UDP-Galf (M01004)
* GDP-Man biosynthesis, Fru-6P => GDP-Man (M01000)
